AGORA2 Staphylococcus aureus M1216, a genome-scale metabolic model of Staphylococcus aureus M1216: subsystems with one or two reactions

1. Salicylate hydroxylase (EC 1.14.13.1)
   1-Hydroxy-2-naphthoate + 2 H+ + NADH + O2 → 1,2-Naphthalenediol + CO2 + H2O + NAD+  (cytosol)
   Genes: U79_RS12370
2. salicylate,NADH:oxygen oxidoreductase (1-hydroxylating, decarboxylating), EC 1.14.13.1
   H+ + NADH + O2 + Salicylic acid, o-Hydroxybenzoic acid → Catechol + CO2 + H2O + NAD+  (cytosol)
   Genes: U79_RS12370
Subsystem: Polycyclic aromatic hydrocarbon degradation

1. 4-oxalocrotonate tautomerase, EC 5.3.2.6
   2-Hydroxymuconate ⇌ 4-Oxalocrotonate  (cytosol)
   Genes: U79_RS07925
Subsystem: Benzoate degradation

1. 4-Nitrophenyl phosphate phosphohydrolase, EC 3.1.3.1, 3.1.3.2, 3.1.3.41
   4-nitrophenyl phosphate(2-) + H2O → H+ + phosphate + 4-Hydroxynitrobenzene, p-Nitrophenol  (cytosol)
   Genes: U79_RS13910
2. Acylamide aminohydrolase, EC 3.5.1.4
   Benzamide + H2O → benzoate + Ammonium  (cytosol)
   Genes: U79_RS11020
Subsystem: Aminobenzoate degradation

1. D-arabino-3-Hexulose 6-phosphate formaldehyde-lyase, EC 4.1.2.43
   formaldehyde + D-ribulose 5-phosphate(2-) ⇌ D-arabino-6-Phospho-hex-3-ulose  (cytosol)
   Genes: U79_RS04345
2. 6-phospho-3-hexuloisomerase, EC 5.3.1.27
   D-arabino-6-Phospho-hex-3-ulose ⇌ D-Fructose 6-phosphate  (cytosol)
   Genes: U79_RS04350
Subsystem: Methane metabolism

1. Cytochrome Cbb3 oxidase (Ubiquinol), EC 1.10.3.10
   4 H+ [cytosol] + 0.5 O2 [cytosol] + Ubiquinol-8 [cytosol] → H2O [cytosol] + 4 H+ [extracellular space] + Ubiquinone-8 [cytosol]
   Genes: 1158477.3.442_10.peg or 1158477.3.443_9.peg or 1158477.3.444_11.peg or 1158477.3.445_12.peg
2. Inorganic Diphosphatase, EC 3.6.1.1
   H2O + Diphosphate → H+ + 2 phosphate  (cytosol)
   Genes: U79_RS10815
Subsystem: Oxidative phosphorylation

1. glutamyl-tRNA reductase, EC 1.2.1.70
   L-Glutamyl-tRNA(Glu) + H+ + NADPH → L-Glutamate 1-semialdehyde + NADP+ + tRNA (Glu)  (cytosol)
   Genes: U79_RS09465
2. Glutamyl-tRNA synthetase, EC 6.1.1.17
   ATP + L-glutamate + tRNA (Glu) → AMP + L-Glutamyl-tRNA(Glu) + Diphosphate  (cytosol)
   Genes: U79_RS04120
Subsystem: tRNA Charging

1. Carboxylic Acid Dissociation, EC 4.2.1.1
   CO2 + H2O ⇌ H+ + Bicarbonate  (cytosol)
Subsystem: Miscellaneous

1. Cystathionine Gamma-Lyase, EC 4.4.1.1
   H2O + selenomethionine ⇌ 2-Oxobutanoate + Methaneselenol + Ammonium  (cytosol)
   Genes: 1158477.3.2530.peg or 1158477.3.2531.peg
Subsystem: Selenoamino acid metabolism

1. isochorismatase, EC 3.3.2.1
   H2O + Isochorismate → 2,3-Dihydro-2,3-dihydroxybenzoate + Pyruvate  (cytosol)
   Genes: U79_RS14000
Subsystem: Biosynthesis of siderophore group nonribosomal peptides

1. nitric oxide dioxygenase, EC 1.14.12.17
   NADH + 2 Nitric oxide + 2 O2 → H+ + NAD+ + 2 Nitrate  (cytosol)
   Genes: 1158477.3.2318_87.peg
2. nitric oxide dioxygenase, EC 1.14.12.17
   NADPH + 2 Nitric oxide + 2 O2 → H+ + NADP+ + 2 Nitrate  (cytosol)
   Genes: 1158477.3.2318_87.peg
Subsystem: Nitrogen metabolism

1. RE1944, EC 2.3.1.65
   ATP + Lipoate ⇌ lipoyl-AMP(1-) + Diphosphate  (cytosol)
   Genes: U79_RS06115 or U79_RS16040
Subsystem: Lipoate metabolism

1. sulfite reductase (NADPH2), EC 1.8.1.2
   5 H+ + 3 NADPH + Sulfite → 3 H2O + Hydrogen sulfide + 3 NADP+  (cytosol)
   Genes: 1158477.3.1973_15.peg
2. Thioredoxin reductase (EC 1.8.1.9)
   H+ + NADPH + Oxidized thioredoxin ⇌ NADP+ + Reduced thioredoxin  (cytosol)
   Genes: U79_RS05300 or U79_RS12715 or U79_RS08555
Subsystem: Sulfur metabolism

1. Peptide-methionine thioredoxin-disulfide S-oxidoreductase
   H2O + Peptide-L-methionine + Oxidized thioredoxin ⇌ Peptide-L-methionine (R)-S-oxide + Reduced thioredoxin  (cytosol)
   Genes: U79_RS08290
Subsystem: Others